# Vitamin B6 metabolism - Wolbachia endosymbiont of Ostrinia furnacalis
KEGG pathway wex00750
Organism: Wolbachia endosymbiont of Ostrinia furnacalis (Prokaryotes > Bacteria > Alphaproteobacteria > Wolbachia)
Genes are placed on KEGG's reference pathway by orthology. The organism may not use every step.
Class: Metabolism > Metabolism of cofactors and vitamins

## Reactions
* 3-Amino-2-oxopropyl phosphate => Pyridoxine phosphate. 3-Amino-2-oxopropyl phosphate + 1-Deoxy-D-xylulose 5-phosphate <=> Pyridoxine phosphate + Orthophosphate + 2 H2O (R05838, EC 2.6.99.2). Catalysed by pyridoxine 5-phosphate synthase: M1L25_000940.
* Pyridoxine phosphate => Pyridoxal phosphate. Pyridoxine phosphate + Oxygen <=> Hydrogen peroxide + Pyridoxal phosphate (R00278, EC 1.4.3.5). Catalysed by pyridoxamine 5'-phosphate oxidase: pdxH (M1L25_000151).
* Pyridoxine <=> Pyridoxal. Pyridoxine + Oxygen <=> Pyridoxal + Hydrogen peroxide (R01711, EC 1.4.3.5). Catalysed by pyridoxamine 5'-phosphate oxidase: pdxH.
* Pyridoxamine phosphate => Pyridoxal phosphate. Pyridoxamine phosphate + H2O + Oxygen <=> Pyridoxal phosphate + Ammonia + Hydrogen peroxide (R00277, EC 1.4.3.5). Catalysed by pyridoxamine 5'-phosphate oxidase: pdxH.
* Pyridoxamine <=> Pyridoxal. Pyridoxamine + H2O + Oxygen <=> Pyridoxal + Ammonia + Hydrogen peroxide (R01710, EC 1.4.3.5). Catalysed by pyridoxamine 5'-phosphate oxidase: pdxH.
